Vitamin B6 metabolism in Bacteroides fragilis
Subsystem of 817.86 (emmamglass/PATHGENN), a genome-scale metabolic model of Bacteroides fragilis. It holds 14 reactions and 11 genes.
The model file names no subsystems; reactions are grouped by the subsystem or pathway that their identifiers have in BiGG, VMH, KEGG or MetaCyc, so a group may be only a fragment of its pathway.
The model names genes by KEGG entries, such as bur:Bcep18194_B2855. These are probably homologs, not this organism's own genes.

- Pyridoxol + NADP ⇌ Pyridoxal + NADPH + H+ in the cytosol. PYRIDOXINE-4-DEHYDROGENASE-RXN (EC 1.1.1.65), encoded by bur:Bcep18194_B2855 or ebg:FAI37_18135.
- ATP + Pyridoxal ⇌ ADP + Pyridoxal phosphate + H+ in the cytosol. Rxnbwi-11.D (EC 2.7.1.35), encoded by bfr:BF3591.
- O2 + Pyridoxol → H2O2 + Pyridoxal in the cytosol. Pyridoxine:oxygen oxidoreductase (deaminating) (EC 1.1.3.12, 1.4.3.5), encoded by clj:CLJU_c32260 or bfr:BF1453.
- PM + H2O + O2 → NH3 + H2O2 + Pyridoxal in the cytosol. Pyridoxamine:oxygen oxidoreductase (deaminating) (EC 1.4.3.5), encoded by clj:CLJU_c32260 or bfr:BF1453.
- 4-(Phosphonooxy)-threonine + 2-Oxoglutarate ⇌ 2-Oxo-3-hydroxy-4-phosphobutanoate + L-Glutamate in the cytosol. O-Phospho-4-hydroxy-L-threonine:2-oxoglutarate aminotransferase (EC 2.6.1.52), encoded by bfr:BF2018.
- 4-Phosphoerythronate + NAD ⇌ 2-Oxo-3-hydroxy-4-phosphobutanoate + NADH + H+ in the cytosol. 4-phospho-D-erythronate:NAD+ 2-oxidoreductase (EC 1.1.1.290), encoded by bfs:BF9343_0179.
- NAD + 4-(Phosphonooxy)-threonine ⇌ 2-Amino-3-oxo-4-phosphonooxybutyrate + NADH + H+ in the cytosol. NAD-dependent threonine 4-phosphate dehydrogenase (EC 1.1.1.262), encoded by bfr:BF1080.
- H+ + 2-Amino-3-oxo-4-phosphonooxybutyrate → 3-Amino-2-oxopropyl phosphate + CO2 in the cytosol. rxn05116, encoded by bfr:BF1080.
- 3-Amino-2-oxopropyl phosphate + 1-deoxy-D-xylulose5-phosphate → 2 H2O + Phosphate + H+ + Pyridoxine phosphate in the cytosol. pyridoxine 5'-phosphate synthase (EC 2.6.99.2), encoded by tav:G4V39_10210 or bfr:BF3967.
- O2 + Pyridoxine phosphate → Pyridoxal phosphate + H2O2 in the cytosol. 1.4.3.5 (Plastidal), encoded by clj:CLJU_c32260 or bfr:BF1453.
- ATP + Pyridoxol ⇌ ADP + H+ + Pyridoxine phosphate in the cytosol. 2.7.1.35 (Plastidal) (EC 2.7.1.-), encoded by bfr:BF3591.
- H2O + 4-(Phosphonooxy)-threonine → 4-Hydroxy-L-threonine + Phosphate in the cytosol. O-Phospho-4-hydroxy-L-threonine phospho-lyase (adding water) (EC 4.2.3.1), encoded by bfb:VU15_02220.
- ATP + PM ⇌ ADP + H+ + Pyridoxamine phosphate in the cytosol. 2.7.1.35 (Plastidal), encoded by bfr:BF3591.
- Pyridoxamine phosphate + H2O + O2 → NH3 + Pyridoxal phosphate + H2O2 in the cytosol. 1.4.3.5 (Plastidal), encoded by clj:CLJU_c32260 or bfr:BF1453.

Genes: bur:Bcep18194_B2855, ebg:FAI37_18135, clj:CLJU_c32260, bfr:BF1453, bfr:BF2018, bfs:BF9343_0179, bfr:BF1080, tav:G4V39_10210, bfr:BF3967, bfb:VU15_02220, bfr:BF3591